Cardiolipin Biosynthesis CL(a-13:0/i-12:0/i-13:0/i-17:0)[rac] (SMP0430744)

Organism: Mus musculus
Category: Metabolite Pathway / Metabolic

Reactions among these elements
1. Dihydroxyacetone phosphate + NADH => Glycerol 3-phosphate + NAD; catalyst: Glycerol-3-phosphate dehydrogenase [NAD(+)], cytoplasmic (Gpd1)
2. Anteisotridecanoyl-CoA + Glycerol 3-phosphate => Coenzyme A + LysoPA(a-13:0/0:0); catalyst: Glycerol-3-phosphate acyltransferase
3. LysoPA(a-13:0/0:0) + Isododecanoyl-CoA => PA(a-13:0/i-12:0) + Coenzyme A; catalyst: 1-Acyl-sn-glycerol-3-phosphate acyltransferase epsilon
4. Cytidine triphosphate + PA(a-13:0/i-12:0) => Pyrophosphate + CDP-DG(a-13:0/i-12:0); catalyst: Phosphatidate cytidylyltransferase 2
5. CDP-DG(a-13:0/i-12:0) + Glycerol 3-phosphate => PGP(a-13:0/i-12:0) + Cytidine monophosphate; catalyst: CDP-diacylglycerol--glycerol-3-phosphate 3-phosphatidyltransferase, mitochondrial

Proteins
Glycerol-3-phosphate dehydrogenase [NAD(+)], cytoplasmic (Gpd1, P13707); Glycerol-3-phosphate dehydrogenase [NAD(+)], cytoplasmic (Gpd1, Q5DTS5); 1-Acyl-sn-glycerol-3-phosphate acyltransferase epsilon (Agpat5, Q9D1E8); 1-acyl-sn-glycerol-3-phosphate acyltransferase epsilon (Agpat5, Q8CGN6); Phosphatidate cytidylyltransferase 2 (Cds2, Q99L43); Phosphatidate cytidylyltransferase 2 (Cds2, Q6NSU1); CDP-diacylglycerol--glycerol-3-phosphate 3-phosphatidyltransferase, mitochondrial (Pgs1, Q8BHF7); CDP-diacylglycerol--glycerol-3-phosphate 3-phosphatidyltransferase, mitochondrial (Pgs1, Q8R4R7); Phosphatidylglycerophosphatase and protein-tyrosine phosphatase 1 (Ptpmt1, Q66GT5); Phosphatidylglycerophosphatase and protein-tyrosine phosphatase 1 (Ptpmt1, Q9D622); Glycerol-3-phosphate acyltransferase; Cardiolipin synthase

Genes in the diagram
Gpam, Crls1

Metabolites
Anteisotridecanoyl-CoA; CDP-DG(a-13:0/i-12:0); CDP-DG(i-13:0/i-17:0); Coenzyme A; Cytidine monophosphate; Cytidine triphosphate; Dihydroxyacetone phosphate; Glycerol 3-phosphate; Hydrogen Ion; Isododecanoyl-CoA; LysoPA(a-13:0/0:0); NAD; NADH; PA(a-13:0/i-12:0); PG(16:0/16:0); PGP(a-13:0/i-12:0); Phosphate; Pyrophosphate; Water

Description
Cardiolipin (CL) is an important component of the inner mitochondrial membrane where it constitutes about 20% of the total lipid composition. It is essential for the optimal function of numerous enzymes that are involved in mitochondrial energy metabolism (Wikipedia). Cardiolipin biosynthesis occurs mainly in the mitochondria, but there also exists an alternative synthesis route for CDP-diacylglycerol that takes place in the endoplasmic reticulum. This second route may supplement this pathway. All membrane-localized enzymes are coloured dark green in the image. First, dihydroxyacetone phosphate (or glycerone phosphate) from glycolysis is used by the cytosolic enzyme glycerol-3-phosphate dehydrogenase [NAD(+)] to synthesize sn-glycerol 3-phosphate. Second, the mitochondrial outer membrane enzyme glycerol-3-phosphate acyltransferase esterifies an acyl-group to the sn-1 position of sn-glycerol 3-phosphate to form 1-acyl-sn-glycerol 3-phosphate (lysophosphatidic acid or LPA). Third, the enzyme 1-acyl-sn-glycerol-3-phosphate acyltransferase converts LPA into phosphatidic acid (PA or 1,2-diacyl-sn-glycerol 3-phosphate) by esterifying an acyl-group to the sn-2 position of the glycerol backbone. PA is then transferred to the inner mitochondrial membrane to continue cardiolipin synthesis. Fourth, magnesium-dependent phosphatidate cytidylyltransferase catalyzes the conversion of PA into CDP-diacylglycerol. Fifth, CDP-diacylglycerol--glycerol-3-phosphate 3-phosphatidyltransferase synthesizes phosphatidylglycerophosphate (PGP). Sixth, phosphatidylglycerophosphatase and protein-tyrosine phosphatase dephosphorylates PGP to form phosphatidylglycerol (PG). Last, cardiolipin synthase catalyzes the synthesis of cardiolipin by transferring a phosphatidyl group from a second CDP-diacylglycerol to PG. It requires a divalent metal cation cofactor.

References
PMID 3027100, PMID 3755721, PMID 3015943, PMID 1721057, PMID 16682971, PMID 16141072